CoA synthesis in Bacteroides plebeius M12, DSM 17135
Subsystem of AGORA 1.03 Bacteroides plebeius M12, DSM 17135, a genome-scale metabolic model of Bacteroides plebeius M12, DSM 17135. It holds 10 reactions and 9 genes.

- apoprotein + CoA => acyl carrier protein + H+ + adenosine 3,5-bismonophosphate(4-) in the cytosol. acyl-carrier protein synthase (EC 2.7.8.7), no gene assigned.
- 3-methyl-2-oxobutanoate + H2O + 5,10-Methylenetetrahydrofolate => 2-Dehydropantoate + 5,6,7,8-Tetrahydrofolate in the cytosol. 3-methyl-2-oxobutanoate hydroxymethyltransferase (EC 2.1.2.11), encoded by 484018.6.peg.2002.
- 2-Dehydropantoate + H+ + NADPH <=> NADP+ + (R)-Pantoate in the cytosol. 2 dehydropantoate 2 reductase, encoded by 484018.6.peg.2453 or 484018.6.peg.969.
- beta-alanine + ATP + (R)-Pantoate => AMP + H+ + (R)-Pantothenate + Diphosphate in the cytosol. pantothenate synthase (EC 6.3.2.1), encoded by 484018.6.peg.2348.
- ATP + (R)-Pantothenate => D-4-Phosphopantothenate + ADP + H+ in the cytosol. Pantothenate Kinase (EC 2.7.1.33), encoded by 484018.6.peg.1826 or 484018.6.peg.1955.
- D-4-Phosphopantothenate + ATP + L-cysteine => N-((R)-4-Phosphopantothenoyl)-L-cysteine + AMP + H+ + Diphosphate in the cytosol. Phosphopantothenate-Cysteine Ligase (EC 6.3.2, 6.3.2.5), encoded by 484018.6.peg.331.
- N-((R)-4-Phosphopantothenoyl)-L-cysteine + H+ => CO2 + Pantetheine 4-phosphate in the cytosol. Phosphopantothenoylcysteine Decarboxylase (EC 4.1.1.36), encoded by 484018.6.peg.331.
- ATP + H+ + Pantetheine 4-phosphate => Dephospho-CoA + Diphosphate in the cytosol. Phosphopantetheine Adenylyltransferase (Ec 2.7.7.3), encoded by 484018.6.peg.953.
- ATP + Dephospho-CoA => ADP + CoA + H+ in the cytosol. Dephospho Coenzyme A Kinase (EC 2.7.1.24), encoded by 484018.6.peg.2984.
- D-4-Phosphopantothenate + CTP + L-cysteine => N-((R)-4-Phosphopantothenoyl)-L-cysteine + CMP + H+ + Diphosphate in the cytosol. (R)-4-Phosphopantothenate:L-Cysteine Ligase Ec:6.3.2.5, encoded by 484018.6.peg.331.